One subsystem of Arnold2014_WT_Cntl_Loopless_Cyclic_D0 (HAHerrmann/FluxSamplingCol0Fum2), a genome-scale metabolic model of Arabidopsis thaliana: 13 reactions and 7 genes.

reaction | equation | compartment | EC | gene rule | PMID
Glu kinase | Glutamate + ATP => ADP + Glutamate 5-phosphate | cytosol | 2.7.2.11 | P5CS1 or P5CS2 | - Closed in the default model.
GluSeA dehydrogenase | Glutamate 5-phosphate + NADPH => Glutamate 5-semialdehyde + Orthophosphate + NADP+ | cytosol | 1.2.1.41 | P5CS2 or P5CS1 | - Closed in the default model.
spontaneous | Glutamate 5-semialdehyde => H+, proton + H2O, water + 1-Pyrroline-5-carboxylate | cytosol | - | - | - Closed in the default model.
P5C reductase | NADH + 1-Pyrroline-5-carboxylate + H+, proton => NAD+ + Proline | cytosol | 1.5.1.2 | P5CR | -
Glu kinase | Glutamate + ATP => ADP + Glutamate 5-phosphate | chloroplast | 2.7.2.11 | P5CS1 or P5CS2 | - Closed in the default model.
GluSeA dehydrogenase | NADPH + H+, proton + Glutamate 5-phosphate => NADP+ + Glutamate 5-semialdehyde + Orthophosphate | chloroplast | 1.2.1.41 | P5CS2 or P5CS1 | - Closed in the default model.
spontaneous | Glutamate 5-semialdehyde => H2O, water + 1-Pyrroline-5-carboxylate + H+, proton | chloroplast | - | - | - Closed in the default model.
Arginase_m | H2O, water + H+, proton + Arginine => Ornithine + Urea | mitochondrion | 3.5.3.1 | ARGAH1 or ARGAH2 | - Closed in the default model.
Orn aminotransferase | alpha-Ketoglutarate, 2-Oxoglutarate + Ornithine => Glutamate + Glutamate 5-semialdehyde | mitochondrion | 2.6.1.13 | DELTA-OAT | - Closed in the default model.
spontaneous | Glutamate 5-semialdehyde => H2O, water + H+, proton + 1-Pyrroline-5-carboxylate | mitochondrion | - | - | - Closed in the default model.
Urease_m | H2O, water + H+, proton + Urea => 2 Ammonia + CO2, carbon dioxide | mitochondrion | 3.5.1.5 | URE | - Closed in the default model.
GluSeA dehydrogenase | Glutamate 5-phosphate + NADPH + H+, proton => Glutamate 5-semialdehyde + Orthophosphate + NADP+ | mitochondrion | 1.2.1.41 | P5CS2 or P5CS1 | - Closed in the default model.
Glu kinase | ATP + Glutamate => ADP + Glutamate 5-phosphate | mitochondrion | 2.7.2.11 | P5CS1 or P5CS2 | - Closed in the default model.

Subsystem: proline synthesis